NAD phosphorylation and dephosphorylation in an organism or community that the file does not name
Subsystem of B_producta (DriesClose/Validation-PaRMMoSaHN), a genome-scale metabolic model of an organism or community that the file does not name. It holds 11 reactions and 2 genes.

- ATP + NAD → H+ + ADP + NADP in the cytosol. ATP:NAD+ 2'-phosphotransferase (EC 2.7.1.23), encoded by OCPOBL_03615.
- H2O + Glycerone-phosphate → Phosphate + Glycerone in the cytosol. Glycerone phosphate phosphohydrolase (alkaline optimum) (EC 3.1.3.2), encoded by OCPOBL_09905.
- H2O + Thiamine phosphate → Phosphate + Thiamin in the cytosol. thiamin monophosphate phosphohydrolase (EC 3.1.3.2), encoded by OCPOBL_09905.
- H2O + 4-Nitrophenyl phosphate → Phosphate + PNP in the cytosol. 4-Nitrophenyl phosphate phosphohydrolase (EC 3.1.3.2), encoded by OCPOBL_09905.
- 3 H2O + 7,8-Dihydroneopterin 3'-triphosphate → 3 Phosphate + 2 H+ + Dihydroneopterin in the cytosol. 2-Amino-4-hydroxy-6-(erythro-1,2,3-trihydroxypropyl) dihydropteridine triphosphate phosphohydrolase (alkaline optimum) (EC 3.1.3.2, 3.1.3.1), encoded by OCPOBL_09905.
- NAD + GTP → H+ + NADP + GDP in the cytosol. NAD kinase (GTP) (EC 2.7.1.23), encoded by OCPOBL_03615.
- NAD + dATP → H+ + NADP + dADP in the cytosol. NAD kinase (dATP) (EC 2.7.1.23), encoded by OCPOBL_03615.
- NAD + dGTP → H+ + NADP + dGDP in the cytosol. NAD kinase (dGTP) (EC 2.7.1.23), encoded by OCPOBL_03615.
- NAD + dCTP → H+ + NADP + dCDP in the cytosol. NAD kinase (dCTP) (EC 2.7.1.23), encoded by OCPOBL_03615.
- NAD + TTP → H+ + NADP + dTDP in the cytosol. NAD kinase (dTTP) (EC 2.7.1.23), encoded by OCPOBL_03615.
- H2O + ethylphosphate → Phosphate + Ethanol in the cytosol. alkaline phosphatase (EC 3.1.3.2, 3.1.3.1), encoded by OCPOBL_09905.